Thiamine metabolism in Lactobacillus kefiranofaciens
Subsystem of Lactobacillus kefiranofaciens strain KR (Tjmoutinho/Lactobacillus), a genome-scale metabolic model of Lactobacillus kefiranofaciens. It holds 6 reactions and 5 genes.
The model file names no subsystems; reactions are grouped by the subsystem or pathway that their identifiers have in BiGG, VMH, KEGG or MetaCyc, so a group may be only a fragment of its pathway.

reaction | equation | compartment | EC | gene rule | PMID
rxn00440_c: ATP:thiamine diphosphotransferase | ATP + Thiamin ⇌ AMP + TPP + H+ | cytosol | 2.7.6.2 | 267818_._6_._peg_._2107 | -
rxn00438_c: ATP:thiamin-phosphate phosphotransferase | ATP + H+ + Thiamine phosphate ⇌ ADP + TPP | cytosol | 2.7.4.16 | 267818_._6_._peg_._1188 | -
rxn01537_c: Thiamin hydrolase | H2O + Thiamin → H+ + Toxopyrimidine + 4-Methyl-5--2-hydroxyethyl-thiazole | cytosol | 3.5.99.2 | 267818_._6_._peg_._1577 | -
rxn02484_c: ATP:4-amino-5-hydroxymethyl-2-methylpyrimidine 5-phosphotransferase | ATP + Toxopyrimidine ⇌ ADP + H+ + 4-Amino-5-phosphomethyl-2-methylpyrimidine | cytosol | 2.7.1.49 | 267818_._6_._peg_._25 | -
rxn03108_c: ATP:4-amino-2-methyl-5-phosphomethylpyrimidine phosphotransferase | ATP + H+ + 4-Amino-5-phosphomethyl-2-methylpyrimidine ⇌ ADP + 4-Amino-2-methyl-5-diphosphomethylpyrimidine | cytosol | 2.7.4.7 | 267818_._6_._peg_._25 | -
rxn03909_c: 1-Deoxy-D-xylulose-5-phosphate pyruvate-lyase (carboxylating) | Pyruvate + H+ + Glyceraldehyde3-phosphate → CO2 + 1-deoxy-D-xylulose5-phosphate | cytosol | 2.2.1.7 | 267818_._6_._peg_._667 | -